One subsystem of 125 (SBRG/bigg_models), a genome-scale metabolic model of an organism or community that the file does not name: 3 reactions and 3 genes.

- 2 H2O + Piperideine + Nicotinamide adenine dinucleotide => Nicotinamide adenine dinucleotide - reduced + H+ + 5-Aminopentanoate in the cytosol. Piperideine dehydrogenase (EC 1.5.1), encoded by ECB_02990.
- H2O + Nicotinamide adenine dinucleotide + 5-Oxopentanoate <=> Nicotinamide adenine dinucleotide - reduced + 2 H+ + Glutarate in the cytosol. Glutarate-semialdehyde:NAD+ oxidoreductase (EC 1.2.1.20), encoded by ECB_02517.
- Coenzyme A + Glutarate + ATP => ADP + Glutaryl-CoA + Phosphate in the cytosol. Glutaryl-CoA synthetase (EC 6.2.1.6), encoded by ECB_00688.

Genes: ECB_02990, ECB_02517, ECB_00688

Subsystem: Lysine Metabolism